Glyoxylate and dicarboxylate metabolism in Corynebacterium diphtheriae (strain PW8)
Subsystem of Path2Models BMID000000141292, a genome-scale metabolic model of Corynebacterium diphtheriae (strain PW8). It holds 19 reactions and 24 genes.
The model assigns no subsystems; reactions are grouped by the KEGG pathway of their KEGG reaction, so a group may be only a fragment of its pathway. Arrows are two-way because the pipeline did not curate directions.

- H2O + cis-aconitate(3-) <-> isocitrate(3-) in the intracellular. isocitrate hydro-lyase (cis-aconitate-forming) (EC 4.2.1.3), encoded by CDPW8_1261.
- H2O + cis-aconitate(3-) <-> citrate in the intracellular. citrate hydro-lyase (cis-aconitate-forming) (EC 4.2.1.3, 4.2.1.4), encoded by CDPW8_1261 or MetaCyc_GHZP_1285_MONOMER.
- H2O + acetyl-CoA(4-) + oxaloacetate <-> H(+) + CoA + citrate in the intracellular. acetyl-CoA:oxaloacetate C-acetyltransferase (thioester-hydrolysing) (EC 2.3.3.1, 2.3.3.3, 4.1.3.7), encoded by CDPW8_0780 or CDPW8_0817 or MetaCyc_GHZP_791_MONOMER.
- H(+) + L-glutamine zwitterion + ADP + phosphate <-> NH4(+) + ATP + L-glutamate in the intracellular. L-Glutamate:ammonia ligase (ADP-forming) (EC 6.3.1.2), encoded by CDPW8_1633 or CDPW8_1662 or MetaCyc_GHZP_1662_MONOMER or MetaCyc_GHZP_1691_MONOMER.
- glycine + (6S)-5,6,7,8-tetrahydrofolate + NAD(+) <-> NADH(2-) + CO(2) + NH4(+) + (6R)-5,10-methylenetetrahydrofolate in the intracellular. glycine synthase (EC 1.4.4.2, 1.8.1.4, 2.1.2.10), encoded by MetaCyc_GHZP_375_MONOMER.
- (6R)-5,10-methylenetetrahydrofolate + H2O + glycine <-> L-serine + (6S)-5,6,7,8-tetrahydrofolate in the intracellular. 5,10-Methylenetetrahydrofolate:glycine hydroxymethyltransferase (EC 2.1.2.1), encoded by CDPW8_0898 or MetaCyc_GHZP_912_MONOMER.
- L-serine + glyoxylate <-> glycine + 3-hydroxypyruvate in the intracellular. L-Serine:glyoxylate aminotransferase (EC 2.6.1.45), encoded by CDPW8_0898.
- H(+) + 3-hydroxypyruvate + NADPH <-> D-glycerate + NADP(+) in the intracellular. D-Glycerate:NADP+ 2-oxidoreductase (EC 1.1.1.79, 1.1.1.81, 1.1.1.92), no gene assigned.
- H(+) + 3-phospho-D-glycerate + ADP <-> D-glycerate + ATP in the intracellular. ATP:(R)-glycerate 3-phosphotransferase (EC 2.7.1.31), encoded by CDPW8_1537 or MetaCyc_GHZP_1566_MONOMER.
- H2O + 10-formyltetrahydrofolate(2-) <-> H(+) + formate + (6S)-5,6,7,8-tetrahydrofolate in the intracellular. 10-Formyltetrahydrofolate amidohydrolase (EC 3.5.1.10), no gene assigned.
- H(+) + NADH(2-) + oxaloacetate <-> NAD(+) + (S)-malate in the intracellular. (S)-malate:NAD+ oxidoreductase (EC 1.1.1.299, 1.1.1.37, 1.1.1.38), encoded by CDPW8_1780.
- CoA + ATP + (S)-malate <-> (S)-malyl-CoA + ADP + phosphate in the intracellular. (S)-Malate:CoA ligase (ADP-forming) (EC 6.2.1.9), no gene assigned.
- acetyl-CoA(4-) + glyoxylate <-> (S)-malyl-CoA in the intracellular. (3S)-3-carboxy-3-hydroxypropanoyl-CoA glyoxylate-lyase (acetyl-CoA-forming) (EC 4.1.3.24), encoded by MetaCyc_GHZP_829_MONOMER.
- succinyl-CoA(5-) <-> (R)-methylmalonyl-CoA(5-) in the intracellular. (R)-Methylmalonyl-CoA CoA-carbonylmutase (EC 5.4.99.2), encoded by CDPW8_1251 or CDPW8_1252.
- (R)-methylmalonyl-CoA(5-) <-> (S)-methylmalonyl-CoA(5-) in the intracellular. Methylmalonyl-CoA epimerase (EC 5.1.99.1), encoded by CDPW8_1030.
- H(+) + (S)-methylmalonyl-CoA(5-) + ADP + phosphate <-> ATP + bicarbonate + propionyl-CoA(4-) in the intracellular. Propanoyl-CoA:carbon-dioxide ligase (ADP-forming) (EC 6.4.1.3), encoded by CDPW8_0658 or CDPW8_0660.
- 2 H2O + dioxygen <-> 2 hydrogen peroxide in the intracellular. hydrogen-peroxide:hydrogen-peroxide oxidoreductase (EC 1.11.1.21, 1.11.1.6), encoded by CDPW8_0295 or MetaCyc_GHZP_299_MONOMER.
- (2S)-ethylmalonyl-CoA <-> (S)-ethylmalonyl-CoA in the intracellular. (2S)-ethylmalonyl-CoA epimerase (EC 5.1.99.1), encoded by CDPW8_1030.
- H2O + 2-phosphonatoglycolate(3-) <-> glycolate + phosphate in the intracellular. 2-Phosphoglycolate phosphohydrolase (EC 3.1.3.18), encoded by MetaCyc_GHZP_1703_MONOMER.